Porphyrin and chlorophyll metabolism in Segniliparus rugosus ATCC BAA-974
Subsystem of 679197.3 (emmamglass/ProbioticsAndWomensHealth), a genome-scale metabolic model of Segniliparus rugosus ATCC BAA-974. It holds 28 reactions and 37 genes.
The model file names no subsystems; reactions are grouped by the subsystem or pathway that their identifiers have in BiGG, VMH, KEGG or MetaCyc, so a group may be only a fragment of its pathway.
The model names genes by KEGG entries, such as srt:Srot_1052. These are probably homologs, not this organism's own genes.

- Nicotinate ribonucleotide + Dimethylbenzimidazole <-> Niacin + alpha-Ribazole 5'-phosphate + H+ in the cytosol. CobT (EC 2.4.2.21), encoded by srt:Srot_1052 or bpsa:BBU_1201.
- H2O + alpha-Ribazole 5'-phosphate -> alpha-Ribazole + Phosphate in the cytosol. alpha-ribazole 5-phosphate phosphatase (EC 3.1.3.73), encoded by mphl:MPHLCCUG_03371 or srt:Srot_0625.
- UroporphyrinogenI + 4 H+ -> CoproporphyrinogenI + 4 CO2 in the cytosol. RXN-10642 (EC 4.1.1.37), encoded by srt:Srot_1919.
- 4 Fe2+ + O2 + 4 H+ <-> 4 fe3 + 2 H2O in the cytosol. Ferroxidase, Iron Ii:Oxygen Oxidoreductase (EC 1.16.3.1), encoded by mid:MIP_04152 or srt:Srot_2963.
- Precorrin 5 + H2O + S-Adenosyl-L-methionine <-> Precorrin 6A + S-Adenosyl-homocysteine + Acetate + 2 H+ in the cytosol. Precorrin 5 <=> Precorrin 6X (EC 2.1.1.152), encoded by mbry:B1812_16085.
- 2 S-Adenosyl-L-methionine + UroporphyrinogenIII <-> 2 S-Adenosyl-homocysteine + H+ + Precorrin 2 in the cytosol. Uroporphyrinogen Methyltransferase (EC 2.1.1.107), encoded by srt:Srot_1863 or xce:Xcel_1626.
- Cobalt-precorrin 5B + S-Adenosyl-L-methionine <-> Cobalt-precorrin 6 + S-Adenosyl-homocysteine + H+ in the cytosol. S-Adenosyl-L-Methionine:Cobalt-Precorrin-5B (C1)-Methyltransferase (EC 2.1.1.195), encoded by fpr:FP2_02770 or pth:PTH_0951.
- Precorrin 2 + NAD <-> Sirohydrochlorin + NADH + 2 H+ in the cytosol. S-Adenosyl-L-methionine:uroporphyrin-III C-methyltransferase (EC 1.3.1.76), encoded by srt:Srot_1863 or xce:Xcel_1626.
- Sirohydrochlorin + Fe2+ <-> Siroheme + 2 H+ in the cytosol. Sirohydrochlorin Ferrochelatase (EC 4.99.1.4), encoded by srt:Srot_1863 or xce:Xcel_1626.
- Co2+ + Sirohydrochlorin <-> Cobalt-precorrin 2 + 2 H+ in the cytosol. Anaerobic Cobalt Chelatase (EC 4.99.1.3), encoded by kal:KALB_1452.
- Divinylprotochlorophyllide + NADPH + H+ <-> Divinyl chlorophyllide a + NADP in the cytosol. RXN-5285 (EC 1.3.1.33), encoded by cgc:Cyagr_2400 or syw:SYNW2400 or syh:Syncc8109_2639.
- NADP + Chlorophyllide <-> NADPH + H+ + Divinyl chlorophyllide a in the cytosol. 4VCR (EC 1.3.1.75), encoded by pns:A9D12_07260.
- Chlorophyllide + NADP <-> Protochlorophyllide + NADPH + H+ in the cytosol. Chlorophyllide-a:NADP+ 7,8-oxidoreductase (EC 1.3.1.33), encoded by cgc:Cyagr_2400 or syw:SYNW2400 or syh:Syncc8109_2639.
- NADPH + H+ + Divinylprotochlorophyllide <-> NADP + Protochlorophyllide in the cytosol. chlorophyllide-a:NADP+ oxidoreductase (EC 1.3.1.75), encoded by pns:A9D12_07260.
- L-Glutamate1-semialdehyde <-> 5-Aminolevulinate in the cytosol. (S)-4-Amino-5-oxopentanoate 4,5-aminomutase (EC 5.4.3.8), encoded by apre:CNX65_15855 or ntp:CRH09_26830 or srt:Srot_1696.
- 2 5-Aminolevulinate -> 2 H2O + H+ + Porphobilinogen in the cytosol. 5-Aminolevulinate hydro-lyase(adding 5-aminolevulinate and (EC 4.2.1.24), encoded by srt:Srot_1645.
- H2O + 4 Porphobilinogen -> 4 NH3 + Hydroxymethylbilane in the cytosol. (4-[2-carboxyethyl]-3-[carboxymethyl]pyrrol-2-yl)methyltransferase (hydrolysing) (EC 2.5.1.61, 4.3.1.8), encoded by srt:Srot_1643.
- Hydroxymethylbilane <-> H2O + UroporphyrinogenIII in the cytosol. Hydroxymethylbilane hydro-lyase(cyclizing) (EC 4.2.1.75), encoded by srt:Srot_0558 or ial:IALB_0540.
- UroporphyrinogenIII + 4 H+ -> 4 CO2 + CoproporphyrinogenIII in the cytosol. Uroporphyrinogen Iii Decarboxylase (EC 4.1.1.37), encoded by srt:Srot_1919.
- 2 S-Adenosyl-L-methionine + CoproporphyrinogenIII <-> ProtoporphyrinogenIX + 2 5'-Deoxyadenosine + 2 CO2 + 2 L-Methionine in the cytosol. Coproporphyrinogen-Iii:S-Adenosyl-L-Methionine Oxidoreductase(Decarboxylating) (EC 1.3.98.3, 1.3.99.22), encoded by csr:Cspa_c34350 or sti:Sthe_2394.
- 3 O2 + 2 ProtoporphyrinogenIX <-> 2 Protoporphyrin + 6 H2O in the cytosol. Protoporphyrinogen Oxidase (Ppox) (EC 1.3.3.4), encoded by srt:Srot_1918.
- Protoporphyrin + Fe2+ <-> Heme + 2 H+ in the cytosol. FCLT (EC 4.99.1.1), encoded by srt:Srot_2522 or pac:PPA0308.
- H2O + Heme + Farnesyldiphosphate <-> hemeO + PPi + H+ in the cytosol. Heme O Biosynthesis (EC 2.5.1.-), encoded by srt:Srot_0468 or hezz:EO776_12700.
- Mg + H2O + ATP + Protoporphyrin <-> Mg-protoporphyrin IX + ADP + Phosphate + 3 H+ in the cytosol. Magnesium-protoporphyrin IX chelatase (EC 6.6.1.1), encoded by cgc:Cyagr_2125 or mtuh:I917_06755 or srt:Srot_2248 or mka:MK0192.
- Adenosyl cobinamide + GTP <-> Adenosyl cobinamide phosphate + GDP + H+ in the cytosol. rxn04413 (EC 2.7.1.156), encoded by adg:Adeg_1704.
- GTP + Adenosyl cobinamide phosphate <-> Adenosylcobinamide-GDP + PPi in the cytosol. Adenosyl cobinamide phosphate guanyltransferase (EC 2.7.7.62), encoded by adg:Adeg_1704.
- Adenosyl cobinamide + ATP <-> Adenosyl cobinamide phosphate + ADP + H+ in the cytosol. Adenosyl cobinamide kinase (EC 2.7.1.156), encoded by adg:Adeg_1704.
- Adenosyl cobyrinate diamide + 4 H2O + 4 ATP + 4 L-Glutamine <-> Adenosylcobyric acid + 4 ADP + 4 Phosphate + 4 L-Glutamate + 4 H+ in the cytosol. adenosylcobyric acid synthase (glutamine-hydrolysing) (EC 6.3.5.10), encoded by hvn:EI420_07870.